Amino acids and related molecules in an organism or community that the file does not name
Subsystem of SRR9220123.asm1 (Gibbons-Lab/2021_microbiome_course_data), a genome-scale metabolic model of an organism or community that the file does not name. It holds 18 reactions and 19 genes.
The model file names no subsystems; reactions are grouped by the subsystem or pathway that their identifiers have in BiGG, VMH, KEGG or MetaCyc, so a group may be only a fragment of its pathway.

1. Tetrahydrodipicolinate acetyltransferase (APATi), EC 2.3.1.-, 2.3.1.89
   Acetyl-CoA + H2O + 2,3,4,5-Tetrahydrodipicolinate ⇌ N Acetyl L 2 amino 6 oxopimelate + CoA  (cytosol)
   Genes: k141_59_39
   Rhea 13085, 13086; KEGG R04364; MetaNetX MNXR95864

2. Acetyl L L diaminopimelate aminotransferase (APTA1i)
   N Acetyl L 2 amino 6 oxopimelate + L-Glutamate → N6 Acetyl LL 2 6 diaminopimelate + 2-Oxoglutarate  (cytosol)
   Genes: k141_64_20
   MetaNetX MNXR95903

3. N6 acetyl LL 2 6 diaminoheptanedioate amidohydrolase (ADPDA)
   N6 Acetyl LL 2 6 diaminopimelate + H2O ⇌ LL-2,6-Diaminoheptanedioate + Acetate  (cytosol)
   Genes: k141_184_9
   MetaNetX MNXR95477

4. Histidinol phosphate transaminase (HSTPTr), EC 2.6.1.9
   L-Glutamate + 3-(Imidazol-4-yl)-2-oxopropyl phosphate ⇌ 2-Oxoglutarate + L-Histidinol phosphate  (cytosol)
   Genes: k141_174_10
   Rhea 23744, 23745; KEGG R03243; MetaNetX MNXR95852

5. Ornithine transaminase (ORNTA_1), EC 2.6.1.13
   2-Oxoglutarate + L Ornithine → L-Glutamate 5-semialdehyde + L-Glutamate  (cytosol)
   Genes: k141_110_5
   Rhea 25160, 25161; KEGG R00667; MetaNetX MNXR102220

6. Gamma glutamyltransferase (GGTAe2), EC 3.4.19.13
   Reduced glutathione + H2O ⇌ Cys Gly + L-Glutamate  (extracellular space)
   Genes: k141_228_37
   Rhea 28807, 28808; KEGG R00494; MetaNetX MNXR100136

7. 3 hydroxyisobutyrate dehydrogenase (HIBD)
   3-Hydroxy-2-methylpropanoate + NAD+ → 2-Methyl-3-oxopropanoate + H+ + NADH  (cytosol)
   Genes: k141_0_28 or k141_30_12
   MetaNetX MNXR100632

8. Imidazole glycerol 3 phosphate synthase (IG3PS_1), EC 2.4.2.-, 4.1.3.-
   L-Glutamine + 5-[(5-phospho-1-deoxyribulos-1-ylamino)methylideneamino]-1-(5-phosphoribosyl)imidazole-4-carboxamide → 5-Amino-1-(5-Phospho-D-ribosyl)imidazole-4-carboxamide + D-erythro-1-(Imidazol-4-yl)glycerol 3-phosphate + L-Glutamate + H+  (cytosol)
   Genes: k141_174_6 or (k141_174_6 and k141_174_8)
   Rhea 24793, 24794; KEGG R04558; MetaNetX MNXR100811

9. Imidazoleglycerol phosphate dehydratase (IGPDH_1), EC 4.2.1.19
   D-erythro-1-(Imidazol-4-yl)glycerol 3-phosphate → H2O + 3-(Imidazol-4-yl)-2-oxopropyl phosphate  (cytosol)
   Genes: k141_174_9
   Rhea 11040, 11041; KEGG R03457; MetaNetX MNXR100813

10. L methionine S oxide reductase  trdrd (METSR_S1), EC 1.8.4.13, 1.8.4.14
   L Methionine S oxide + Reduced thioredoxin → H2O + L-Methionine + Oxidized thioredoxin  (cytosol)
   Genes: k141_2_49
   KEGG R02025; MetaNetX MNXR101484

11. L methionine R oxide  H2O2 (METSR_R2)
   Hydrogen peroxide + L-Methionine → H2O + L methionine R oxide  (cytosol)
   Genes: k141_182_19
   MetaNetX MNXR101486

12. L methionine R oxide reductase  trdrd (METSR_R1)
   L methionine R oxide + Reduced thioredoxin → H2O + L-Methionine + Oxidized thioredoxin  (cytosol)
   Genes: k141_182_19
   MetaNetX MNXR101485

13. Methylmalonate semialdehyde dehydrogenase  acylating (MMSDHir)
   CoA + S Methylmalonate semialdehyde + NAD+ → CO2 + NADH + Propanoyl-CoA  (cytosol)
   Genes: k141_22_60
   MetaNetX MNXR101667

14. Ornithine carbamoyltransferase (OCBT_1), EC 2.1.3.3
   Carbamoyl phosphate + L Ornithine ⇌ L-Citrulline + H+ + Phosphate  (cytosol)
   Genes: k141_2_21 or k141_2_27
   Rhea 19513, 19514; KEGG R01398; MetaNetX MNXR102137

15. Phosphoribosyl AMP cyclohydrolase (PRAMPC_1), EC 3.5.4.19
   H2O + 1-(5-Phosphoribosyl)-AMP → 1-(5-Phosphoribosyl)-5-[(5-phosphoribosylamino)methylideneamino]imidazole-4-carboxamide  (cytosol)
   Genes: k141_174_5
   Rhea 20049, 20050; KEGG R04037; MetaNetX MNXR103154

16. O succinylhomoserine lyase  methanethiol (SHSL3), EC 4.2.99.9
   Methanethiol + O-Succinyl-L-homoserine → H+ + L-Methionine + Succinate  (cytosol)
   Genes: k141_0_88
   MetaNetX MNXR104383

17. Tryptophanase  L cysteine (TRPAS1), EC 4.4.1.1, 4.4.1.28, 4.4.1.8
   L-Cysteine + H2O → Hydrogen sulfide + Ammonium + Pyruvate  (cytosol)
   Genes: k141_0_88
   Rhea 24931, 24932; KEGG R00782; MetaNetX MNXR96994

18. 2 keto 4 methylthiobutyrate transamination (UNK5)
   2-keto-4-methylthiobutyrate + L-Aspartate → L-Methionine + Oxaloacetate  (cytosol)
   Genes: k141_195_14
   MetaNetX MNXR105129

Genes: k141_184_9, k141_59_39, k141_64_20, k141_228_37, k141_0_28, k141_30_12, k141_174_10, k141_174_6, k141_174_8, k141_174_9, k141_182_19, k141_2_49, k141_22_60, k141_2_21, k141_2_27, k141_110_5, k141_174_5, k141_0_88, k141_195_14